Bacillus_SEED_model (Waschina/gapseqEval): Primary bile acid biosynthesis
Organism: an organism or community that the file does not name
4 reactions and 7 genes.
The model file names no subsystems; reactions are grouped by the subsystem or pathway that their identifiers have in BiGG, VMH, KEGG or MetaCyc, so a group may be only a fragment of its pathway.

- H2O + Taurochenodeoxycholate <=> Taurine + Chenodiol in the cytosol_0. chenodeoxycholoyltaurine amidohydrolase (EC 3.5.1.24, 3.5.1.74), encoded by 6666666.524380.peg.1374 or 6666666.524380.peg.2786 or 6666666.524380.peg.2767 or 6666666.524380.peg.3814 or 6666666.524380.peg.2965 or 6666666.524380.peg.1334 or 6666666.524380.peg.2312.
- H2O + Taurocholate <=> Taurine + Cholate in the cytosol_0. Taurocholate amidohydrolase (EC 3.5.1.24), encoded by 6666666.524380.peg.2312 or 6666666.524380.peg.1334 or 6666666.524380.peg.2965 or 6666666.524380.peg.3814 or 6666666.524380.peg.1374 or 6666666.524380.peg.2767 or 6666666.524380.peg.2786.
- H2O + Glycocholate <=> Glycine + Cholate in the cytosol_0. Glycocholate amidohydrolase (EC 3.5.1.24), encoded by 6666666.524380.peg.1334 or 6666666.524380.peg.2312 or 6666666.524380.peg.2767 or 6666666.524380.peg.2786 or 6666666.524380.peg.1374 or 6666666.524380.peg.2965 or 6666666.524380.peg.3814.
- H2O + Glycochenodeoxycholate <=> Glycine + Chenodiol in the cytosol_0. Glycochenodeoxycholate amidohydrolase (EC 3.5.1.24), encoded by 6666666.524380.peg.2312 or 6666666.524380.peg.1334 or 6666666.524380.peg.2965 or 6666666.524380.peg.3814 or 6666666.524380.peg.1374 or 6666666.524380.peg.2786 or 6666666.524380.peg.2767.

Genes: 6666666.524380.peg.1374, 6666666.524380.peg.2786, 6666666.524380.peg.2767, 6666666.524380.peg.3814, 6666666.524380.peg.2965, 6666666.524380.peg.1334, 6666666.524380.peg.2312